Metabolic pathways - Mycobacterium leprae TN (part 3 of 5)
KEGG pathway mle01100
Organism: Mycobacterium leprae TN (Prokaryotes > Bacteria > Actinomycetota > Mycobacterium)
Genes are placed on KEGG's reference pathway by orthology. The organism may not use every step.
Only part of this genome's gene assignments is listed here.

[Meromycolic acid biosynthesis, initiation and elongation FAS II (KasA and KasB) (module M00886, partly present)]
12. From the product of step 2: Ultra-long-chain mono-unsaturated acyl-[acyl-carrier protein] + Malonyl-[acyl-carrier protein] <=> Ultra-long-chain mono-unsaturated 3-oxo-fatty acyl-[acyl-carrier protein]. Ultra-long-chain mono-unsaturated acyl-[acyl-carrier protein] + Malonyl-[acyl-carrier protein] <=> Ultra-long-chain mono-unsaturated 3-oxo-fatty acyl-[acyl-carrier protein] + CO2 + Acyl-carrier protein (R13266, EC 2.3.1.293). Catalysed by meromycolic acid 3-oxoacyl-[acyl-carrier protein] synthase I: kasA.
13. Ultra-long-chain mono-unsaturated 3-oxo-fatty acyl-[acyl-carrier protein] <=> Ultra-long-chain mono-unsaturated (3R)-3-hydroxyacyl-[acyl-carrier protein]. Ultra-long-chain mono-unsaturated (3R)-3-hydroxyacyl-[acyl-carrier protein] + NADP+ <=> Ultra-long-chain mono-unsaturated 3-oxo-fatty acyl-[acyl-carrier protein] + NADPH + H+ (R13267, EC 1.1.1.-). Catalysed by meromycolic acid 3-oxoacyl-[acyl-carrier protein] reductase: fabG1.
14. Ultra-long-chain mono-unsaturated (3R)-3-hydroxyacyl-[acyl-carrier protein] <=> Ultra-long-chain mono-unsaturated trans-2-enoyl-[acyl-carrier protein]. Ultra-long-chain mono-unsaturated (3R)-3-hydroxyacyl-[acyl-carrier protein] <=> Ultra-long-chain mono-unsaturated trans-2-enoyl-[acyl-carrier protein] + H2O (R13268, EC 4.2.1.-). Catalysed by meromycolic acid (3R)-3-hydroxyacyl-[acyl-carrier protein] dehydratase HadA: ML1910; meromycolic acid (3R)-3-hydroxyacyl-[acyl-carrier protein] dehydratase HadB: ML1909.
15. Ultra-long-chain mono-unsaturated trans-2-enoyl-[acyl-carrier protein] <=> Ultra-long-chain mono-unsaturated acyl-[acyl-carrier protein]. Ultra-long-chain mono-unsaturated acyl-[acyl-carrier protein] + NAD+ <=> Ultra-long-chain mono-unsaturated trans-2-enoyl-[acyl-carrier protein] + NADH + H+ (R13269, EC 1.3.1.118). Catalysed by meromycolic acid enoyl-[acyl-carrier protein] reductase: inhA.
16. From the product of step 2: Ultra-long-chain di-unsaturated acyl-[acyl-carrier protein] + Malonyl-[acyl-carrier protein] <=> Ultra-long-chain di-unsaturated 3-oxo-fatty acyl-[acyl-carrier protein]. Ultra-long-chain di-unsaturated acyl-[acyl-carrier protein] + Malonyl-[acyl-carrier protein] <=> Ultra-long-chain di-unsaturated 3-oxo-fatty acyl-[acyl-carrier protein] + CO2 + Acyl-carrier protein (R13270, EC 2.3.1.294). Catalysed by meromycolic acid 3-oxoacyl-[acyl-carrier protein] synthase II: kasB (ML1656).
17. Ultra-long-chain di-unsaturated 3-oxo-fatty acyl-[acyl-carrier protein] <=> Ultra-long-chain di-unsaturated (3R)-3-hydroxyacyl-[acyl-carrier protein]. Ultra-long-chain di-unsaturated (3R)-3-hydroxyacyl-[acyl-carrier protein] + NADP+ <=> Ultra-long-chain di-unsaturated 3-oxo-fatty acyl-[acyl-carrier protein] + NADPH + H+ (R13271, EC 1.1.1.-). Catalysed by meromycolic acid 3-oxoacyl-[acyl-carrier protein] reductase: fabG1.
18. Ultra-long-chain di-unsaturated (3R)-3-hydroxyacyl-[acyl-carrier protein] <=> Ultra-long-chain di-unsaturated trans-2-enoyl-[acyl-carrier protein]. Ultra-long-chain di-unsaturated (3R)-3-hydroxyacyl-[acyl-carrier protein] <=> Ultra-long-chain di-unsaturated trans-2-enoyl-[acyl-carrier protein] + H2O (R13272, EC 4.2.1.-). Catalysed by meromycolic acid (3R)-3-hydroxyacyl-[acyl-carrier protein] dehydratase HadB: ML1909; meromycolic acid (3R)-3-hydroxyacyl-[acyl-carrier protein] dehydratase HadC: ML1908; meromycolic acid (3R)-3-hydroxyacyl-[acyl-carrier protein] dehydratase HadD: ML2425.
19. Ultra-long-chain di-unsaturated trans-2-enoyl-[acyl-carrier protein] <=> Ultra-long-chain di-unsaturated acyl-[acyl-carrier protein]. Ultra-long-chain di-unsaturated acyl-[acyl-carrier protein] + NAD+ <=> Ultra-long-chain di-unsaturated trans-2-enoyl-[acyl-carrier protein] + NADH + H+ (R13273, EC 1.3.1.118). Catalysed by meromycolic acid enoyl-[acyl-carrier protein] reductase: inhA.

[Tetrahydrofolate biosynthesis, GTP => THF (module M00126, partly present)]
1. GTP <=> Formamidopyrimidine nucleoside triphosphate. GTP + H2O <=> Formamidopyrimidine nucleoside triphosphate (R00428, EC 3.5.4.16). Catalysed by GTP cyclohydrolase IA: folE (ML0223).
2. Formamidopyrimidine nucleoside triphosphate <=> 2,5-Diaminopyrimidine nucleoside triphosphate. Formamidopyrimidine nucleoside triphosphate + H2O <=> 2,5-Diaminopyrimidine nucleoside triphosphate + Formate (R05046, EC 3.5.4.16). Catalysed by GTP cyclohydrolase IA: folE.
3. 2,5-Diaminopyrimidine nucleoside triphosphate <=> 2,5-Diamino-6-(5'-triphosphoryl-3',4'-trihydroxy-2'-oxopentyl)-amino-4-oxopyrimidine (R05048, EC 3.5.4.16). Catalysed by GTP cyclohydrolase IA: folE.
4. 2,5-Diamino-6-(5'-triphosphoryl-3',4'-trihydroxy-2'-oxopentyl)-amino-4-oxopyrimidine <=> 7,8-Dihydroneopterin 3'-triphosphate. 7,8-Dihydroneopterin 3'-triphosphate + H2O <=> 2,5-Diamino-6-(5'-triphosphoryl-3',4'-trihydroxy-2'-oxopentyl)-amino-4-oxopyrimidine (R04639, EC 3.5.4.16). Catalysed by GTP cyclohydrolase IA: folE.
5. 7,8-Dihydroneopterin 3'-triphosphate <=> Dihydroneopterin phosphate. Reaction R04638.
6. Dihydroneopterin phosphate <=> 7,8-Dihydroneopterin. Reaction R04621.
7. 7,8-Dihydroneopterin <=> 6-(Hydroxymethyl)-7,8-dihydropterin. 7,8-Dihydroneopterin <=> Glycolaldehyde + 6-(Hydroxymethyl)-7,8-dihydropterin (R03504, EC 4.1.2.25). Catalysed by 7,8-dihydroneopterin aldolase/epimerase/oxygenase: folB (ML0225).
8. 6-(Hydroxymethyl)-7,8-dihydropterin <=> 6-Hydroxymethyl-7,8-dihydropterin diphosphate. ATP + 6-(Hydroxymethyl)-7,8-dihydropterin <=> AMP + 6-Hydroxymethyl-7,8-dihydropterin diphosphate (R03503, EC 2.7.6.3). Catalysed by 2-amino-4-hydroxy-6-hydroxymethyldihydropteridine diphosphokinase: folK (ML0226).
9. From the product of step 7: 6-(Hydroxymethyl)-7,8-dihydropterin <=> Dihydropteroate. 6-(Hydroxymethyl)-7,8-dihydropterin + 4-Aminobenzoate <=> Dihydropteroate + H2O (R03066, EC 2.5.1.15). Catalysed by dihydropteroate synthase: folP (ML0224), folP2 (ML1063).
10. From the product of step 8: 6-Hydroxymethyl-7,8-dihydropterin diphosphate <=> Dihydropteroate. 6-Hydroxymethyl-7,8-dihydropterin diphosphate + 4-Aminobenzoate <=> Diphosphate + Dihydropteroate (R03067, EC 2.5.1.15). Catalysed by dihydropteroate synthase: folP, folP2.
11. Dihydropteroate <=> Dihydrofolate. ATP + Dihydropteroate + L-Glutamate <=> ADP + Orthophosphate + Dihydrofolate (R02237, EC 6.3.2.12, 6.3.2.17). Catalysed by dihydrofolate synthase / folylpolyglutamate synthase: folC (ML1471).
12. Dihydrofolate <=> Tetrahydrofolate. Tetrahydrofolate + NAD+ <=> Dihydrofolate + NADH + H+ (R00936, EC 1.5.1.3). Catalysed by dihydrofolate reductase: folA (ML1518). Alternatively: Tetrahydrofolate + NADP+ <=> Dihydrofolate + NADPH + H+ (R00939, EC 1.5.1.3). Catalysed by dihydrofolate reductase: folA.

[Pentose phosphate pathway (Pentose phosphate cycle) (module M00004, partly present)]
1. beta-D-Glucose 6-phosphate <=> D-Glucono-1,5-lactone 6-phosphate. Reaction R02736 or R10907.
2. D-Glucono-1,5-lactone 6-phosphate <=> 6-Phospho-D-gluconate. D-Glucono-1,5-lactone 6-phosphate + H2O <=> 6-Phospho-D-gluconate (R02035, EC 3.1.1.31). Catalysed by 6-phosphogluconolactonase: pgl (ML0579).
3. 6-Phospho-D-gluconate <=> D-Ribulose 5-phosphate. 6-Phospho-D-gluconate + NADP+ <=> D-Ribulose 5-phosphate + CO2 + NADPH + H+ (R01528, EC 1.1.1.44). Catalysed by 6-phosphogluconate dehydrogenase: gnd (ML2065). Alternatively: 6-Phospho-D-gluconate + NAD+ <=> D-Ribulose 5-phosphate + CO2 + NADH + H+ (R10221, EC 1.1.1.343). Catalysed by 6-phosphogluconate dehydrogenase: gnd.
4. D-Ribulose 5-phosphate <=> D-Xylulose 5-phosphate. Reaction R01529 (rpe), as in step 4 of module M00007.
5. From the product of step 3: D-Ribulose 5-phosphate <=> D-Ribose 5-phosphate. Reaction R01056 (ML1484), as in step 5 of module M00007.
6. D-Ribose 5-phosphate + D-Xylulose 5-phosphate <=> Sedoheptulose 7-phosphate + D-Glyceraldehyde 3-phosphate. Reaction R01641 (tkt), as in step 3 of module M00007.
7. Sedoheptulose 7-phosphate + D-Glyceraldehyde 3-phosphate <=> D-Erythrose 4-phosphate + D-Fructose 6-phosphate. Reaction R08575 (tal), as in step 2 of module M00007.
8. D-Erythrose 4-phosphate + D-Xylulose 5-phosphate <=> D-Fructose 6-phosphate + D-Glyceraldehyde 3-phosphate. Reaction R01067 (tkt), as in step 1 of module M00007.
9. D-Fructose 6-phosphate <=> alpha-D-Glucose 6-phosphate. Reaction R13199 (pgi), as in step 2 of module M00001.
10. alpha-D-Glucose 6-phosphate <=> beta-D-Glucose 6-phosphate (R02739, EC 5.3.1.9). Catalysed by glucose-6-phosphate isomerase: pgi.

[Heme biosynthesis, plants and bacteria, glutamate => heme (module M00121, partly present)]
1. L-Glutamate <=> L-Glutamyl-tRNA(Glu). tRNA(Glu) + L-Glutamate + ATP <=> L-Glutamyl-tRNA(Glu) + Diphosphate + AMP (R05578, EC 6.1.1.17). Catalysed by glutamyl-tRNA synthetase: gltS (ML1688).
2. L-Glutamyl-tRNA(Glu) <=> (S)-4-Amino-5-oxopentanoate. Reaction R04109 (hemA), as in step 1 of module M00926.
3. (S)-4-Amino-5-oxopentanoate <=> 5-Aminolevulinate. Reaction R02272 (hemL), as in step 2 of module M00926.
4. 5-Aminolevulinate <=> Porphobilinogen. Reaction R00036 (hemB), as in step 3 of module M00926.
5. Porphobilinogen <=> Hydroxymethylbilane. Reaction R00084 (hemC), as in step 4 of module M00926.
6. Hydroxymethylbilane <=> Uroporphyrinogen III. Reaction R03165 (hemD), as in step 5 of module M00926.
7. Uroporphyrinogen III <=> Coproporphyrinogen III. Reaction R03197 (hemE), as in step 6 of module M00926.
8. Coproporphyrinogen III <=> Protoporphyrinogen IX. Reaction R03220 or R06895.
9. Protoporphyrinogen IX <=> Protoporphyrin. Protoporphyrinogen IX + 3 Oxygen <=> Protoporphyrin + 3 Hydrogen peroxide (R03222, EC 1.3.3.4). Catalysed by protoporphyrinogen/coproporphyrinogen III oxidase: hemY.
10. Protoporphyrin <=> Heme. Protoporphyrin + Fe2+ <=> Heme + 2 H+ (R00310, EC 4.98.1.1). Catalysed by protoporphyrin/coproporphyrin ferrochelatase: hemZ.

[Reductive citrate cycle (Arnon-Buchanan cycle) (module M00173, partly present)]
1. Acetyl-CoA <=> Pyruvate. Reaction R01196 or R10866.
2. Pyruvate <=> Phosphoenolpyruvate. ATP + Pyruvate + Orthophosphate <=> AMP + Phosphoenolpyruvate + Diphosphate (R00206, EC 2.7.9.1). Catalysed by pyruvate, orthophosphate dikinase: ppdK (ML0955).
3. Phosphoenolpyruvate <=> Oxaloacetate. Orthophosphate + Oxaloacetate <=> H2O + Phosphoenolpyruvate + CO2 (R00345, EC 4.1.1.31). Catalysed by phosphoenolpyruvate carboxylase: ppc (ML0578).
4. Oxaloacetate <=> (S)-Malate. Reaction R00342 (mdh), as in step 10 of module M00009.
5. (S)-Malate <=> Fumarate. Reaction R01082 (fum), as in step 9 of module M00009.
6. Fumarate <=> Succinate. Reaction R02164 (sdhA, sdhB, sdhC, sdhD), as in step 8 of module M00009.
7. Succinate <=> Succinyl-CoA. Reaction R00405 (sucD, sucC), as in step 7 of module M00009.
8. Succinyl-CoA <=> 2-Oxoglutarate. Reaction R01197.
9. 2-Oxoglutarate <=> Isocitrate. Reaction R00267 (icd2), as in step 3 of module M00009.
10. Isocitrate <=> cis-Aconitate. Reaction R01900 (acn), as in step 2 of module M00009.
11. cis-Aconitate <=> Citrate. Reaction R01325 (acn), as in step 2 of module M00009.
12. Citrate <=> (3S)-Citryl-CoA. Reaction R01322.
13. (3S)-Citryl-CoA <=> Oxaloacetate + Acetyl-CoA. Reaction R00354.

[Riboflavin biosynthesis, plants and bacteria, GTP => riboflavin/FMN/FAD (module M00125, partly present)]
1. GTP <=> 2,5-Diamino-6-(5-phospho-D-ribosylamino)pyrimidin-4(3H)-one. GTP + 4 H2O <=> Formate + 2,5-Diamino-6-(5-phospho-D-ribosylamino)pyrimidin-4(3H)-one + 2 Orthophosphate (R00425, EC 3.5.4.25). Catalysed by 3,4-dihydroxy 2-butanone 4-phosphate synthase / GTP cyclohydrolase II: ribA (ML0559).
2. 2,5-Diamino-6-(5-phospho-D-ribosylamino)pyrimidin-4(3H)-one <=> 5-Amino-6-(5'-phosphoribosylamino)uracil. 2,5-Diamino-6-(5-phospho-D-ribosylamino)pyrimidin-4(3H)-one + H2O <=> 5-Amino-6-(5'-phosphoribosylamino)uracil + Ammonia (R03459, EC 3.5.4.26). Catalysed by diaminohydroxyphosphoribosylaminopyrimidine deaminase / 5-amino-6-(5-phosphoribosylamino)uracil reductase: ribG (ML0555).
3. 5-Amino-6-(5'-phosphoribosylamino)uracil <=> 5-Amino-6-(5'-phospho-D-ribitylamino)uracil. 5-Amino-6-(5'-phospho-D-ribitylamino)uracil + NADP+ <=> 5-Amino-6-(5'-phosphoribosylamino)uracil + NADPH + H+ (R03458, EC 1.1.1.193). Catalysed by diaminohydroxyphosphoribosylaminopyrimidine deaminase / 5-amino-6-(5-phosphoribosylamino)uracil reductase: ribG.
4. 5-Amino-6-(5'-phospho-D-ribitylamino)uracil <=> 5-Amino-6-(1-D-ribitylamino)uracil. Reaction R07280.
5. New starting compound: D-Ribulose 5-phosphate <=> L-3,4-Dihydroxybutan-2-one 4-phosphate. D-Ribulose 5-phosphate <=> L-3,4-Dihydroxybutan-2-one 4-phosphate + Formate (R07281, EC 4.1.99.12). Catalysed by 3,4-dihydroxy 2-butanone 4-phosphate synthase / GTP cyclohydrolase II: ribA.
6. 5-Amino-6-(1-D-ribitylamino)uracil + L-3,4-Dihydroxybutan-2-one 4-phosphate <=> 6,7-Dimethyl-8-(D-ribityl)lumazine. 5-Amino-6-(1-D-ribitylamino)uracil + L-3,4-Dihydroxybutan-2-one 4-phosphate <=> 6,7-Dimethyl-8-(D-ribityl)lumazine + 2 H2O + Orthophosphate (R04457, EC 2.5.1.78). Catalysed by 6,7-dimethyl-8-ribityllumazine synthase: ribH (ML0560).
7. 6,7-Dimethyl-8-(D-ribityl)lumazine <=> Riboflavin. 2 6,7-Dimethyl-8-(D-ribityl)lumazine <=> Riboflavin + 5-Amino-6-(1-D-ribitylamino)uracil (R00066, EC 2.5.1.9). Catalysed by riboflavin synthase: ribC (ML0558).
8. Riboflavin <=> FMN. ATP + Riboflavin <=> ADP + FMN (R00549, EC 2.7.1.26). Catalysed by riboflavin kinase / FMN adenylyltransferase: ribF (ML0852).
9. FMN <=> FAD. ATP + FMN <=> Diphosphate + FAD (R00161, EC 2.7.7.2). Catalysed by riboflavin kinase / FMN adenylyltransferase: ribF.

[Lysine biosynthesis, succinyl-DAP pathway, aspartate => lysine (module M00016, partly present)]
1. L-Aspartate <=> 4-Phospho-L-aspartate. Reaction R00480 (ask), as in step 1 of module M00017.
2. 4-Phospho-L-aspartate <=> L-Aspartate 4-semialdehyde. Reaction R02291 (asd), as in step 2 of module M00017.
3. L-Aspartate 4-semialdehyde <=> (2S,4S)-4-Hydroxy-2,3,4,5-tetrahydrodipicolinate. L-Aspartate 4-semialdehyde + Pyruvate <=> (2S,4S)-4-Hydroxy-2,3,4,5-tetrahydrodipicolinate + H2O (R10147, EC 4.3.3.7). Catalysed by 4-hydroxy-tetrahydrodipicolinate synthase: dapA (ML1513).
4. (2S,4S)-4-Hydroxy-2,3,4,5-tetrahydrodipicolinate <=> 2,3,4,5-Tetrahydrodipicolinate. Reaction R04198 or R04199.
5. 2,3,4,5-Tetrahydrodipicolinate <=> N-Succinyl-2-L-amino-6-oxoheptanedioate. Succinyl-CoA + 2,3,4,5-Tetrahydrodipicolinate + H2O <=> CoA + N-Succinyl-2-L-amino-6-oxoheptanedioate (R04365, EC 2.3.1.117). Catalysed by 2,3,4,5-tetrahydropyridine-2,6-dicarboxylate N-succinyltransferase: ML1058.
6. N-Succinyl-2-L-amino-6-oxoheptanedioate <=> N-Succinyl-LL-2,6-diaminoheptanedioate. N-Succinyl-LL-2,6-diaminoheptanedioate + 2-Oxoglutarate <=> N-Succinyl-2-L-amino-6-oxoheptanedioate + L-Glutamate (R04475, EC 2.6.1.17). Catalysed by acetylornithine/N-succinyldiaminopimelate aminotransferase: argD.
7. N-Succinyl-LL-2,6-diaminoheptanedioate <=> LL-2,6-Diaminoheptanedioate. N-Succinyl-LL-2,6-diaminoheptanedioate + H2O <=> Succinate + LL-2,6-Diaminoheptanedioate (R02734, EC 3.5.1.18). Catalysed by succinyl-diaminopimelate desuccinylase: dapE (ML1059).
8. LL-2,6-Diaminoheptanedioate <=> meso-2,6-Diaminoheptanedioate (R02735, EC 5.1.1.7). Catalysed by diaminopimelate epimerase: dapF (ML0996).
9. meso-2,6-Diaminoheptanedioate <=> L-Lysine. meso-2,6-Diaminoheptanedioate <=> L-Lysine + CO2 (R00451, EC 4.1.1.20). Catalysed by diaminopimelate decarboxylase: lysA (ML1128).

[C5 isoprenoid biosynthesis, non-mevalonate pathway (module M00096, partly present)]
1. D-Glyceraldehyde 3-phosphate + Pyruvate <=> 1-Deoxy-D-xylulose 5-phosphate. Pyruvate + D-Glyceraldehyde 3-phosphate <=> 1-Deoxy-D-xylulose 5-phosphate + CO2 (R05636, EC 2.2.1.7). Catalysed by 1-deoxy-D-xylulose-5-phosphate synthase: dxs (ML1038).
2. 1-Deoxy-D-xylulose 5-phosphate <=> 2-C-Methyl-D-erythritol 4-phosphate. 2-C-Methyl-D-erythritol 4-phosphate + NADP+ <=> 1-Deoxy-D-xylulose 5-phosphate + NADPH + H+ (R05688, EC 1.1.1.267). Catalysed by 1-deoxy-D-xylulose-5-phosphate reductoisomerase: ML1583.
3. 2-C-Methyl-D-erythritol 4-phosphate <=> 4-(Cytidine 5'-diphospho)-2-C-methyl-D-erythritol. 2-C-Methyl-D-erythritol 4-phosphate + CTP <=> 4-(Cytidine 5'-diphospho)-2-C-methyl-D-erythritol + Diphosphate (R05633, EC 2.7.7.60). Catalysed by 2-C-methyl-D-erythritol 4-phosphate cytidylyltransferase: ML0321.
4. 4-(Cytidine 5'-diphospho)-2-C-methyl-D-erythritol <=> 2-Phospho-4-(cytidine 5'-diphospho)-2-C-methyl-D-erythritol. 4-(Cytidine 5'-diphospho)-2-C-methyl-D-erythritol + ATP <=> 2-Phospho-4-(cytidine 5'-diphospho)-2-C-methyl-D-erythritol + ADP (R05634, EC 2.7.1.148). Catalysed by 4-diphosphocytidyl-2-C-methyl-D-erythritol kinase: ML0242.
5. 2-Phospho-4-(cytidine 5'-diphospho)-2-C-methyl-D-erythritol <=> 2-C-Methyl-D-erythritol 2,4-cyclodiphosphate. 2-Phospho-4-(cytidine 5'-diphospho)-2-C-methyl-D-erythritol <=> 2-C-Methyl-D-erythritol 2,4-cyclodiphosphate + CMP (R05637, EC 4.6.1.12). Catalysed by 2-C-methyl-D-erythritol 2,4-cyclodiphosphate synthase: ML0322.
6. 2-C-Methyl-D-erythritol 2,4-cyclodiphosphate <=> 1-Hydroxy-2-methyl-2-butenyl 4-diphosphate. 2-C-Methyl-D-erythritol 2,4-cyclodiphosphate + 2 Reduced ferredoxin <=> 1-Hydroxy-2-methyl-2-butenyl 4-diphosphate + H2O + 2 Oxidized ferredoxin (R08689, EC 1.17.7.1). Catalysed by (E)-4-hydroxy-3-methylbut-2-enyl-diphosphate synthase: gcpE (ML1581). Alternatively: 1-Hydroxy-2-methyl-2-butenyl 4-diphosphate + H2O + Oxidized flavodoxin <=> 2-C-Methyl-D-erythritol 2,4-cyclodiphosphate + Reduced flavodoxin (R10859, EC 1.17.7.3). Catalysed by (E)-4-hydroxy-3-methylbut-2-enyl-diphosphate synthase: gcpE.
7. 1-Hydroxy-2-methyl-2-butenyl 4-diphosphate <=> Isopentenyl diphosphate. 1-Hydroxy-2-methyl-2-butenyl 4-diphosphate + 2 Reduced ferredoxin + 2 H+ <=> Isopentenyl diphosphate + 2 Oxidized ferredoxin + H2O (R05884, EC 1.17.7.4). Catalysed by 4-hydroxy-3-methylbut-2-en-1-yl diphosphate reductase: lytB2 (ML1938).
8. Isopentenyl diphosphate <=> Dimethylallyl diphosphate. Reaction R01123.

[Menaquinone biosynthesis, chorismate (+ polyprenyl-PP) => menaquinol (module M00116, partly present)]
1. Chorismate <=> Isochorismate (R01717, EC 5.4.4.2). Catalysed by isochorismate synthase: entC (ML0808).
2. Isochorismate <=> 2-Succinyl-5-enolpyruvyl-6-hydroxy-3-cyclohexene-1-carboxylate. Isochorismate + 2-Oxoglutarate <=> 2-Succinyl-5-enolpyruvyl-6-hydroxy-3-cyclohexene-1-carboxylate + CO2 (R08165, EC 2.2.1.9). Catalysed by 2-succinyl-5-enolpyruvyl-6-hydroxy-3-cyclohexene-1-carboxylate synthase: menD (ML2270).
3. 2-Succinyl-5-enolpyruvyl-6-hydroxy-3-cyclohexene-1-carboxylate <=> (1R,6R)-6-Hydroxy-2-succinylcyclohexa-2,4-diene-1-carboxylate. Reaction R08166.
4. (1R,6R)-6-Hydroxy-2-succinylcyclohexa-2,4-diene-1-carboxylate <=> 2-Succinylbenzoate. 2-Succinylbenzoate + H2O <=> (1R,6R)-6-Hydroxy-2-succinylcyclohexa-2,4-diene-1-carboxylate (R04031, EC 4.2.1.113). Catalysed by o-succinylbenzoate synthase: ML2268.
5. 2-Succinylbenzoate <=> 2-Succinylbenzoyl-CoA. ATP + 2-Succinylbenzoate + CoA <=> AMP + Diphosphate + 2-Succinylbenzoyl-CoA (R04030, EC 6.2.1.26). Catalysed by o-succinylbenzoate---CoA ligase: menE (ML2257).
6. 2-Succinylbenzoyl-CoA <=> 1,4-Dihydroxy-2-naphthoyl-CoA. 2-Succinylbenzoyl-CoA <=> 1,4-Dihydroxy-2-naphthoyl-CoA + H2O (R07263, EC 4.1.3.36). Catalysed by naphthoate synthase: menB (ML2263).
7. 1,4-Dihydroxy-2-naphthoyl-CoA <=> 1,4-Dihydroxy-2-naphthoate. Reaction R07262.
8. 1,4-Dihydroxy-2-naphthoate + all-trans-Polyprenyl diphosphate <=> Demethylmenaquinol. all-trans-Polyprenyl diphosphate + 1,4-Dihydroxy-2-naphthoate <=> Demethylmenaquinol + Diphosphate + CO2 (R10757, EC 2.5.1.74). Catalysed by 1,4-dihydroxy-2-naphthoate polyprenyltransferase: ML2406.
9. Demethylmenaquinol <=> Menaquinol. Demethylmenaquinol + S-Adenosyl-L-methionine <=> Menaquinol + S-Adenosyl-L-homocysteine (R09736, EC 2.1.1.163). Catalysed by demethylmenaquinone methyltransferase / 2-methoxy-6-polyprenyl-1,4-benzoquinol methylase: ubiE (ML2273).

[Shikimate pathway, phosphoenolpyruvate + erythrose-4P => chorismate (module M00022, partly present)]
1. Phosphoenolpyruvate + D-Erythrose 4-phosphate <=> 2-Dehydro-3-deoxy-D-arabino-heptonate 7-phosphate. Phosphoenolpyruvate + D-Erythrose 4-phosphate + H2O <=> 2-Dehydro-3-deoxy-D-arabino-heptonate 7-phosphate + Orthophosphate (R01826, EC 2.5.1.54). Catalysed by 3-deoxy-7-phosphoheptulonate synthase: aroG (ML0896).
2. 2-Dehydro-3-deoxy-D-arabino-heptonate 7-phosphate <=> 3-Dehydroquinate. 2-Dehydro-3-deoxy-D-arabino-heptonate 7-phosphate <=> 3-Dehydroquinate + Orthophosphate (R03083, EC 4.2.3.4). Catalysed by 3-dehydroquinate synthase: aroB (ML0518).
3. 3-Dehydroquinate <=> 3-Dehydroshikimate. 3-Dehydroquinate <=> 3-Dehydroshikimate + H2O (R03084, EC 4.2.1.10). Catalysed by 3-dehydroquinate dehydratase II: aroD (ML0519).
4. 3-Dehydroshikimate <=> Shikimate. Reaction R02413.
5. Shikimate <=> Shikimate 3-phosphate. ATP + Shikimate <=> ADP + Shikimate 3-phosphate (R02412, EC 2.7.1.71). Catalysed by shikimate kinase: aroK (ML0517).
6. Shikimate 3-phosphate <=> 5-O-(1-Carboxyvinyl)-3-phosphoshikimate. Phosphoenolpyruvate + Shikimate 3-phosphate <=> Orthophosphate + 5-O-(1-Carboxyvinyl)-3-phosphoshikimate (R03460, EC 2.5.1.19). Catalysed by 3-phosphoshikimate 1-carboxyvinyltransferase: aroA (ML0792).
7. 5-O-(1-Carboxyvinyl)-3-phosphoshikimate <=> Chorismate. 5-O-(1-Carboxyvinyl)-3-phosphoshikimate <=> Chorismate + Orthophosphate (R01714, EC 4.2.3.5). Catalysed by chorismate synthase: aroF (ML0516).

[Tryptophan biosynthesis, chorismate => tryptophan (module M00023, partly present)]
1. Chorismate <=> Anthranilate. Chorismate + Ammonia <=> Anthranilate + Pyruvate + H2O (R00985, EC 4.1.3.27). Catalysed by anthranilate synthase component I: trpE (ML1269). Alternatively: Chorismate + L-Glutamine <=> Anthranilate + Pyruvate + L-Glutamate (R00986, EC 4.1.3.27). Catalysed by anthranilate synthase component I: trpE.
2. Anthranilate <=> N-(5-Phospho-D-ribosyl)anthranilate. N-(5-Phospho-D-ribosyl)anthranilate + Diphosphate <=> Anthranilate + 5-Phospho-alpha-D-ribose 1-diphosphate (R01073, EC 2.4.2.18). Catalysed by anthranilate phosphoribosyltransferase: trpD (ML0883).
3. N-(5-Phospho-D-ribosyl)anthranilate <=> 1-(2-Carboxyphenylamino)-1-deoxy-D-ribulose 5-phosphate (R03509, EC 5.3.1.24). Catalysed by phosphoribosyl isomerase A: hisA.
4. 1-(2-Carboxyphenylamino)-1-deoxy-D-ribulose 5-phosphate <=> Indoleglycerol phosphate. 1-(2-Carboxyphenylamino)-1-deoxy-D-ribulose 5-phosphate <=> Indoleglycerol phosphate + CO2 + H2O (R03508, EC 4.1.1.48). Catalysed by indole-3-glycerol phosphate synthase: trpC (ML1271).
5. Indoleglycerol phosphate <=> L-Tryptophan. L-Serine + Indoleglycerol phosphate <=> L-Tryptophan + D-Glyceraldehyde 3-phosphate + H2O (R02722, EC 4.2.1.20). Catalysed by tryptophan synthase alpha chain: trpA (ML1273); tryptophan synthase beta chain: trpB (ML1272).

[De novo pyrimidine biosynthesis, glutamine (+ PRPP) => UMP (module M00051, partly present)]
1. L-Glutamine <=> Carbamoyl phosphate. 2 ATP + L-Glutamine + HCO3- + H2O <=> 2 ADP + Orthophosphate + L-Glutamate + Carbamoyl phosphate (R00575, EC 6.3.5.5). Catalysed by carbamoyl-phosphate synthase large subunit: carB (ML0536); carbamoyl-phosphate synthase small subunit: carA (ML0535).
2. Carbamoyl phosphate <=> N-Carbamoyl-L-aspartate. Carbamoyl phosphate + L-Aspartate <=> Orthophosphate + N-Carbamoyl-L-aspartate (R01397, EC 2.1.3.2). Catalysed by aspartate carbamoyltransferase catalytic subunit: pyrB (ML0532).
3. N-Carbamoyl-L-aspartate <=> (S)-Dihydroorotate. (S)-Dihydroorotate + H2O <=> N-Carbamoyl-L-aspartate (R01993, EC 3.5.2.3). Catalysed by dihydroorotase: pyrC (ML0533).
4. (S)-Dihydroorotate <=> Orotate. (S)-Dihydroorotate + Quinone <=> Orotate + Hydroquinone (R01868, EC 1.3.5.2). Catalysed by dihydroorotate dehydrogenase: pyrD (ML1293).
5. Orotate + 5-Phospho-alpha-D-ribose 1-diphosphate <=> Orotidine 5'-phosphate. Orotidine 5'-phosphate + Diphosphate <=> Orotate + 5-Phospho-alpha-D-ribose 1-diphosphate (R01870, EC 2.4.2.10). Catalysed by orotate phosphoribosyltransferase: ML2487.
6. Orotidine 5'-phosphate <=> UMP. Orotidine 5'-phosphate <=> UMP + CO2 (R00965, EC 4.1.1.23). Catalysed by orotidine-5'-phosphate decarboxylase: pyrF (ML0537).

[F420 biosynthesis, archaea (module M00378, partly present)]
1. 5-Amino-6-(1-D-ribitylamino)uracil <=> 5-Amino-5-(4-hydroxybenzyl)-6-(D-ribitylimino)-5,6-dihydrouracil. 5-Amino-6-(1-D-ribitylamino)uracil + L-Tyrosine + S-Adenosyl-L-methionine <=> 5-Amino-5-(4-hydroxybenzyl)-6-(D-ribitylimino)-5,6-dihydrouracil + Iminoglycine + L-Methionine + 5'-Deoxyadenosine (R12161, EC 2.5.1.147). Catalysed by FO synthase: ML1492.
2. 5-Amino-5-(4-hydroxybenzyl)-6-(D-ribitylimino)-5,6-dihydrouracil <=> 7,8-Didemethyl-8-hydroxy-5-deazariboflavin. 5-Amino-5-(4-hydroxybenzyl)-6-(D-ribitylimino)-5,6-dihydrouracil + S-Adenosyl-L-methionine <=> 7,8-Didemethyl-8-hydroxy-5-deazariboflavin + Ammonia + L-Methionine + 5'-Deoxyadenosine (R12162, EC 4.3.1.32). Catalysed by FO synthase: ML1492.
3. New starting compound: (2S)-2-Phospholactate <=> (2S)-Lactyl-2-diphospho-5'-guanosine. (2S)-2-Phospholactate + GTP <=> (2S)-Lactyl-2-diphospho-5'-guanosine + Diphosphate (R09397, EC 2.7.7.68). Catalysed by 2-phospho-L-lactate/phosphoenolpyruvate guanylyltransferase: ML1680.
4. (2S)-Lactyl-2-diphospho-5'-guanosine + 7,8-Didemethyl-8-hydroxy-5-deazariboflavin <=> Coenzyme F420-0. 7,8-Didemethyl-8-hydroxy-5-deazariboflavin + (2S)-Lactyl-2-diphospho-5'-guanosine <=> Coenzyme F420-0 + GMP (R09398, EC 2.7.8.28). Catalysed by LPPG:FO 2-phospho-L-lactate transferase: ML0759.
5. Coenzyme F420-0 <=> Coenzyme F420-1. Coenzyme F420-0 + GTP + L-Glutamate <=> Coenzyme F420-1 + GDP + Orthophosphate (R09399, EC 6.3.2.31). Catalysed by dehydro coenzyme F420 reductase / coenzyme F420-0:L-glutamate ligase / coenzyme F420-1:gamma-L-glutamate ligase: ML0758.
6. Coenzyme F420-1 <=> Coenzyme F420. Coenzyme F420-1 + GTP + L-Glutamate <=> Coenzyme F420 + GDP + Orthophosphate (R09400, EC 6.3.2.34). Catalysed by dehydro coenzyme F420 reductase / coenzyme F420-0:L-glutamate ligase / coenzyme F420-1:gamma-L-glutamate ligase: ML0758.

[Thiamine biosynthesis, prokaryotes, AIR (+ DXP/glycine) => TMP/TPP (module M00895, partly present)]
1. Sulfur-carrier protein <=> Adenylyl-[sulfur-carrier protein]. Reaction R07459.
2. Adenylyl-[sulfur-carrier protein] <=> Thiocarboxy-[sulfur-carrier protein]. Reaction R07461.
3. New starting compound: Glycine <=> Iminoglycine. Glycine + Oxygen <=> Iminoglycine + Hydrogen peroxide (R07463, EC 1.4.3.19). Catalysed by glycine oxidase: ML0299.
4. 1-Deoxy-D-xylulose 5-phosphate + Iminoglycine + Thiocarboxy-[sulfur-carrier protein] <=> 2-[(2R,5Z)-2-Carboxy-4-methylthiazol-5(2H)-ylidene]ethyl phosphate. 1-Deoxy-D-xylulose 5-phosphate + Iminoglycine + Thiocarboxy-[sulfur-carrier protein] <=> 2-[(2R,5Z)-2-Carboxy-4-methylthiazol-5(2H)-ylidene]ethyl phosphate + Sulfur-carrier protein + 2 H2O (R10247, EC 2.8.1.10). Catalysed by thiazole synthase: thiG (ML0297).
5. 2-[(2R,5Z)-2-Carboxy-4-methylthiazol-5(2H)-ylidene]ethyl phosphate <=> 2-(2-Carboxy-4-methylthiazol-5-yl)ethyl phosphate. Reaction R09977.
6. New starting compound: Aminoimidazole ribotide <=> 4-Amino-2-methyl-5-(phosphooxymethyl)pyrimidine. Aminoimidazole ribotide + S-Adenosyl-L-methionine <=> 4-Amino-2-methyl-5-(phosphooxymethyl)pyrimidine + 5'-Deoxyadenosine + L-Methionine + Formate + CO (R03472, EC 4.1.99.17). Catalysed by phosphomethylpyrimidine synthase: thiC (ML0294).
7. 4-Amino-2-methyl-5-(phosphooxymethyl)pyrimidine <=> 4-Amino-5-hydroxymethyl-2-methylpyrimidine diphosphate. ATP + 4-Amino-2-methyl-5-(phosphooxymethyl)pyrimidine <=> ADP + 4-Amino-5-hydroxymethyl-2-methylpyrimidine diphosphate (R04509, EC 2.7.4.7). Catalysed by hydroxymethylpyrimidine/phosphomethylpyrimidine kinase: thiD (ML0295).
8. 4-Amino-5-hydroxymethyl-2-methylpyrimidine diphosphate + 2-(2-Carboxy-4-methylthiazol-5-yl)ethyl phosphate <=> Thiamin monophosphate. 4-Amino-5-hydroxymethyl-2-methylpyrimidine diphosphate + 2-(2-Carboxy-4-methylthiazol-5-yl)ethyl phosphate <=> Thiamin monophosphate + Diphosphate + CO2 (R10712, EC 2.5.1.3). Catalysed by thiamine-phosphate pyrophosphorylase: thiE (ML0300).
9. Thiamin monophosphate <=> Thiamin diphosphate. ATP + Thiamin monophosphate <=> ADP + Thiamin diphosphate (R00617, EC 2.7.4.16). Catalysed by thiamine-monophosphate kinase: thiL (ML1676).

[Methylcitrate cycle (module M00982, partly present)]
1. Oxaloacetate + Propanoyl-CoA <=> 2-Methylcitrate. Reaction R00931.
2. 2-Methylcitrate <=> 2-Methyl-trans-aconitate. Reaction R11263.
3. 2-Methyl-trans-aconitate <=> (Z)-But-2-ene-1,2,3-tricarboxylate. Reaction R11264.
4. (Z)-But-2-ene-1,2,3-tricarboxylate <=> (2S,3R)-3-Hydroxybutane-1,2,3-tricarboxylate. (2S,3R)-3-Hydroxybutane-1,2,3-tricarboxylate <=> (Z)-But-2-ene-1,2,3-tricarboxylate + H2O (R04425, EC 4.2.1.99). Catalysed by aconitate hydratase A / 2-methylisocitrate dehydratase: acn.
5. (2S,3R)-3-Hydroxybutane-1,2,3-tricarboxylate <=> Succinate. (2S,3R)-3-Hydroxybutane-1,2,3-tricarboxylate <=> Pyruvate + Succinate (R00409, EC 4.1.3.30). Catalysed by isocitrate/methylisocitrate lyase: aceA.
6. Succinate <=> Fumarate. Reaction R02164 (sdhA, sdhB, sdhC, sdhD), as in step 8 of module M00009.
7. Fumarate <=> (S)-Malate. Reaction R01082 (fum), as in step 9 of module M00009.
8. (S)-Malate <=> Oxaloacetate. Reaction R00342 (mdh), as in step 10 of module M00009.

[Pantothenate biosynthesis, valine/L-aspartate => pantothenate (module M00119, partly present)]
1. L-Valine <=> 3-Methyl-2-oxobutanoic acid. Reaction R01214 (ilvE), as in step 5 of module M00019.
2. 3-Methyl-2-oxobutanoic acid <=> 2-Dehydropantoate. 5,10-Methylenetetrahydrofolate + 3-Methyl-2-oxobutanoic acid + H2O <=> Tetrahydrofolate + 2-Dehydropantoate (R01226, EC 2.1.2.11). Catalysed by 3-methyl-2-oxobutanoate hydroxymethyltransferase: panB (ML1635).
3. 2-Dehydropantoate <=> (R)-Pantoate. Reaction R02472.
4. New starting compound: L-Aspartate <=> beta-Alanine. L-Aspartate <=> beta-Alanine + CO2 (R00489, EC 4.1.1.11). Catalysed by aspartate 1-decarboxylase: panD (ML0231).
5. (R)-Pantoate + beta-Alanine <=> Pantothenate. ATP + (R)-Pantoate + beta-Alanine <=> AMP + Diphosphate + Pantothenate (R02473, EC 6.3.2.1). Catalysed by pantoate--beta-alanine ligase: panC (ML0230).

[Phenylalanine biosynthesis, chorismate => phenylpyruvate => phenylalanine (module M00024, partly present)]
1. Chorismate <=> Prephenate (R01715, EC 5.4.99.5). Catalysed by chorismate mutase: ML0151.
2. Prephenate <=> Phenylpyruvate. Prephenate <=> Phenylpyruvate + H2O + CO2 (R01373, EC 4.2.1.51). Catalysed by prephenate dehydratase: pheA (ML0078).
3. Phenylpyruvate <=> L-Phenylalanine. L-Phenylalanine + 2-Oxoglutarate <=> Phenylpyruvate + L-Glutamate (R00694, EC 2.6.1.9). Catalysed by histidinol-phosphate aminotransferase: hisC.

[Tyrosine biosynthesis, chorismate => HPP => tyrosine (module M00025, partly present)]
1. Chorismate <=> Prephenate. Reaction R01715 (ML0151), as in step 1 of module M00024.
2. Prephenate <=> 3-(4-Hydroxyphenyl)pyruvate. Prephenate + NAD+ <=> 3-(4-Hydroxyphenyl)pyruvate + CO2 + NADH + H+ (R01728, EC 1.3.1.12). Catalysed by prephenate dehydrogenase: ML2472.
3. 3-(4-Hydroxyphenyl)pyruvate <=> L-Tyrosine. L-Tyrosine + 2-Oxoglutarate <=> 3-(4-Hydroxyphenyl)pyruvate + L-Glutamate (R00734, EC 2.6.1.9). Catalysed by histidinol-phosphate aminotransferase: hisC.

[GABA (gamma-Aminobutyrate) shunt (module M00027, partly present)]
1. L-Glutamate <=> 4-Aminobutanoate. Reaction R00261.
2. 4-Aminobutanoate <=> Succinate semialdehyde. 4-Aminobutanoate + 2-Oxoglutarate <=> Succinate semialdehyde + L-Glutamate (R01648, EC 2.6.1.19). Catalysed by 4-aminobutyrate aminotransferase / (S)-3-amino-2-methylpropionate transaminase / 5-aminovalerate transaminase: gabT (ML0485).
